Pathway: Acarbose and validamycin biosynthesis - Escherichia coli O8 IAI1 (commensal)
KEGG pathway ecr00525
Organism: Escherichia coli O8 IAI1 (commensal) (Prokaryotes > Bacteria > Enterobacteria > Escherichia)
Genes are placed on KEGG's reference pathway by orthology. The organism may not use every step.
Class: Metabolism > Biosynthesis of other secondary metabolites

Reactions:
D-Glucose 1-phosphate => dTDP-glucose. dTTP + D-Glucose 1-phosphate <=> Diphosphate + dTDP-glucose (R02328, EC 2.7.7.24). Catalysed by glucose-1-phosphate thymidylyltransferase: rffH (ECIAI1_3976).
dTDP-glucose => dTDP-4-oxo-6-deoxy-D-glucose. dTDP-glucose <=> dTDP-4-oxo-6-deoxy-D-glucose + H2O (R06513, EC 4.2.1.46). Catalysed by dTDP-glucose 4,6-dehydratase: rffG (ECIAI1_3975).

Compounds on the reference map, across all species:
D-Glucose 1-phosphate; dTDP-glucose; dTDP-4-amino-4,6-dideoxy-D-glucose; Acarbose; dTDP-4-oxo-6-deoxy-D-glucose; Validamycin A; 2-epi-5-epi-Valiolone; 2-epi-5-epi-Valiolone 7-phosphate; 5-epi-Valiolone 7-phosphate; 5-epi-Valiolone; 2-Keto-5-epi-valiolone; Valienone; Valienone 7-phosphate; Salbostatin; Cetoniacytone A; Validoxylamine A; alpha-D-Sedoheptulopyranose 7-phosphate; Acarbose 7IV-phosphate; 5-epi-Valiolol 7-phosphate; 1-epi-Valienol 7-phosphate; 1,7-Diphospho-1-epi-valienol; NDP-1-epi-valienol 7-phosphate; dTDP-acarviose-7-phosphate; 1-epi-Valienol 1-phosphate; NDP-1-epi-valienol; Salbostatin 6'-phosphate; Validamine 7-phosphate; Validone 7-phosphate; Validoxylamine A 7'-phosphate; 2-Amino-5-epi-valiolone; 2-Aminovalienone; Cetoniacytone B; Validamycin B; Valienol 1-phosphate; GDP-valienol; Valienol 7-phosphate

Related pathways:
Pentose phosphate pathway; Amino sugar and nucleotide sugar metabolism
